One subsystem of Nostoc-punctiforme (paromita98/RECONSTRUCTION-OF-GENOME-SCALE-METABOLIC-MODEL), a genome-scale metabolic model of Nostoc punctiforme: 5 reactions and 1 gene.

1. GTP 7,8-8,9-dihydrolase, EC 3.5.4.16
   H2O + GTP => 2 H+ + Formate + 7,8-Dihydroneopterin 3'-triphosphate  (cytosol)
   Genes: NC_010628_1_2093842_2093303

2. formamidopyrimidine nucleoside triphosphate amidohydrolase, EC 3.5.4.16
   H2O + Formamidopyrimidine nucleoside triphosphate <=> H+ + Formate + 2,5-Diaminopyrimidine nucleoside triphosphate  (cytosol)
   Genes: NC_010628_1_2093842_2093303

3. 2,5-Diaminopyrimidine nucleoside triphosphate mutase, EC 3.5.4.16
   2,5-Diaminopyrimidine nucleoside triphosphate <=> 2,5-Diamino-6-(5'-triphosphoryl-3',4'-trihydroxy-2'-oxopentyl)- amino-4-oxopyrimidine  (cytosol)
   Genes: NC_010628_1_2093842_2093303

4. 2-Amino-4-hydroxy-6-(erythro-1,2,3-trihydroxypropyl) dihydropteridine triphosphate hydrolase, EC 3.5.4.16
   2,5-Diamino-6-(5'-triphosphoryl-3',4'-trihydroxy-2'-oxopentyl)- amino-4-oxopyrimidine => H2O + 7,8-Dihydroneopterin 3'-triphosphate  (cytosol)
   Genes: NC_010628_1_2093842_2093303

5. GTP 8,9-hydrolase, EC 3.5.4.16
   H2O + GTP => H+ + Formamidopyrimidine nucleoside triphosphate  (cytosol)
   Genes: NC_010628_1_2093842_2093303

Subsystem: tetrahydromonapterin biosynthesis